Cholesterol metabolism in Salmonella enterica subsp enterica serovar Enteritidis str 607307 6
Subsystem of AGORA2 Salmonella enterica subsp enterica serovar Enteritidis str 607307 6, a genome-scale metabolic model of Salmonella enterica subsp enterica serovar Enteritidis str 607307 6, version 2.01. It holds 4 reactions and 3 genes.

reaction | equation | compartment | EC | gene rule | PMID
Dimethylallyltranstransferase | Dimethylallyl diphosphate + Isopentenyl diphosphate -> Geranyl diphosphate + Diphosphate | cytosol | 2.5.1.1 | unknown genes and SEEE3076_RS44025 and SEEE3076_RS31585 | -
Geranyltranstransferase | Geranyl diphosphate + Isopentenyl diphosphate -> Farnesyl diphosphate + Diphosphate | cytosol | 2.5.1.10 | unknown genes and SEEE3076_RS31585 and SEEE3076_RS44025 | -
Farnesyltranstransferase | Farnesyl diphosphate + Isopentenyl diphosphate -> 2-trans,6-trans,10-trans-geranylgeranyl diphosphate(3-) + Diphosphate | cytosol | 2.5.1.29 | SEEE3076_RS44025 | -
Farnesyltranstransferase (Trans, Trans, Cis-Geranylgeranyl Diphosphate-Generating) | Farnesyl diphosphate + Isopentenyl diphosphate -> Diphosphate + trans,trans,cis-Geranylgeranyl diphosphate | cytosol | 2.5.1.- | SEEE3076_RS25175 | -

Genes: SEEE3076_RS44025, SEEE3076_RS31585, SEEE3076_RS25175